AGORA2 Variovorax paradoxus NBRC 15149: Urea cycle
Organism: Variovorax paradoxus NBRC 15149
8 reactions and 12 genes.

1. N-acetylglutamate synthase (ACGS), EC 2.3.1.1
   Acetyl-CoA + L-glutamate → N-acetyl-L-glutamate(2-) + CoA + H+  (cytosol)
   Genes: VPA02S_RS22125 or VPA02S_RS29545

2. Acetylornithine deacetylase, reversible (ACODAr), EC 3.5.1.14, 3.5.1.16
   N(2)-acetyl-L-ornithine + H2O ⇌ Acetate + Ornithine  (cytosol)
   Genes: VPA02S_RS23665 or VPA02S_RS24495 or VPA02S_RS10635

3. ornithine carbamoyltransferase (OCBT), EC 2.1.3.3
   Carbamoyl phosphate + Ornithine ⇌ L-citrulline + H+ + phosphate  (cytosol)
   Genes: VPA02S_RS17110 or VPA02S_RS16840 or VPA02S_RS05605

4. Ornithine Decarboxylase (ORNDC), EC 4.1.1.17
   H+ + Ornithine → CO2 + Putrescine  (cytosol)
   Genes: VPA02S_RS29465

5. Spermidine Synthase (SPMS), EC 2.5.1.16
   S-Adenosylmethioninamine + Putrescine → 5-Methylthioadenosine + H+ + Spermidine  (cytosol)
   Genes: VPA02S_RS12450

6. N-acetyl-g-glutamyl-phosphate reductase (AGPR), EC 1.2.1.38
   2-acetamido-5-oxopentanoate + NADP+ + phosphate ⇌ N-acetyl-L-gamma-glutamyl phosphate(3-) + H+ + NADPH  (cytosol)
   Genes: VPA02S_RS12815

7. Arginase (ARGN), EC 3.5.3.1
   L-arginine + H2O → Ornithine + Urea  (cytosol)
   Genes: VPA02S_RS14750

8. L-Glutamate 5-Semialdehyde Dehydratase (Spontaneous) (G5SADs)
   L-Glutamate 5-semialdehyde → 1-Pyrroline-5-carboxylate + H2O + H+  (cytosol)